Omega-6 fatty acid metabolism in Homo sapiens
Subsystem of blankName (saracardoso/Metabolic_Models), a genome-scale metabolic model of Homo sapiens. It holds 39 reactions and 38 genes.

reaction | equation | compartment | EC | gene rule | PMID
MAR02368 | H+ + linoleoyl-CoA + NADPH + O2 => gamma-linolenoyl-CoA + 2 H2O + NADP+ | cytosol | 1.14.19.3 | FADS2 or FADS1 or FADS3 | - Closed in the default model.
MAR02371 | gamma-linolenoyl-CoA + H+ + malonyl-CoA => 3-oxo-dihomo-gamma-linolenoyl-CoA + CO2 + CoA | cytosol | 2.3.1.199 | ELOVL5 or ELOVL1 or ELOVL4 or ELOVL3 or ELOVL7 or ELOVL6 or ELOVL2 | 10970790, 10970790
MAR02374 | 3-oxo-dihomo-gamma-linolenoyl-CoA + H+ + NADPH => 3(S)-hydroxy-dihomo-gamma-linolenoyl-CoA + NADP+ | cytosol | - | - | -
MAR02376 | 3(S)-hydroxy-dihomo-gamma-linolenoyl-CoA => H2O + trans-2-cis,cis,cis-8,11,14-eicosatetraenoyl-CoA | cytosol | - | - | -
MAR02378 | H+ + NADPH + trans-2-cis,cis,cis-8,11,14-eicosatetraenoyl-CoA => dihomo-gamma-linolenoyl-CoA + NADP+ | cytosol | 1.3.1.93 | TECR or TECRL | 10970790, 10970790
MAR02380 | dihomo-gamma-linolenoyl-CoA + H+ + NADPH + O2 => arachidonyl-CoA + 2 H2O + NADP+ | cytosol | 1.14.19.- | FADS2 or FADS1 or FADS3 | - Closed in the default model.
MAR02383 | arachidonyl-CoA + H+ + malonyl-CoA => 3-oxo-docosa-7,10,13,16-all-cis-tetraenoyl-CoA + CO2 + CoA | cytosol | 2.3.1.199 | ELOVL5 or ELOVL1 or ELOVL4 or ELOVL3 or ELOVL7 or ELOVL6 or ELOVL2 | 10970790, 10970790
MAR02387 | 3-oxo-docosa-7,10,13,16-all-cis-tetraenoyl-CoA + H+ + NADPH => 3(S)-hydroxy-docosa-7,10,13,16-all-cis-tetraenoyl-CoA + NADP+ | cytosol | 1.1.1.330 | HSD17B12 | 10970790, 10970790
MAR02389 | 3(S)-hydroxy-docosa-7,10,13,16-all-cis-tetraenoyl-CoA => (2E,7Z,10Z,13Z,16Z)-docosapentaenoyl-CoA + H2O | cytosol | 4.2.1.134 | HACD3 or HIGD2A or HACD1 or HACD4 or HACD2 | 10970790, 10970790
MAR02391 | (2E,7Z,10Z,13Z,16Z)-docosapentaenoyl-CoA + H+ + NADPH => (7Z,10Z,13Z,16Z)-docosatetraenoyl-CoA + NADP+ | cytosol | - | - | -
MAR02393 | (7Z,10Z,13Z,16Z)-docosatetraenoyl-CoA + H+ + NADPH + O2 => (4Z,7Z,10Z,13Z,16Z)-docosapentaenoyl-CoA + 2 H2O + NADP+ | cytosol | - | - | -
MAR02395 | (7Z,10Z,13Z,16Z)-docosatetraenoyl-CoA + H+ + malonyl-CoA => 3-oxo-tetracosa-9,12,15,18-all-cis-tetraenoyl-CoA + CO2 + CoA | cytosol | 2.3.1.199 | ELOVL5 or ELOVL1 or ELOVL4 or ELOVL3 or ELOVL7 or ELOVL6 or ELOVL2 | -
MAR02397 | 3-oxo-tetracosa-9,12,15,18-all-cis-tetraenoyl-CoA + H+ + NADPH => 3(S)-hydroxy-tetracosa-12,15,18,21-all-cis-tetraenoyl-CoA + NADP+ | cytosol | 1.1.1.330 | HSD17B12 | 10970790, 10970790
MAR02399 | 3(S)-hydroxy-tetracosa-12,15,18,21-all-cis-tetraenoyl-CoA => 2-trans-9,12,15,18-all-cis-tetracosapentaenoyl-CoA + H2O | cytosol | 4.2.1.134 | HACD3 or HIGD2A or HACD1 or HACD4 or HACD2 | 10970790, 10970790
MAR02401 | 2-trans-9,12,15,18-all-cis-tetracosapentaenoyl-CoA + H+ + NADPH => (9Z,12Z,15Z,18Z)-tetracosatetraenoyl-CoA + NADP+ | cytosol | 1.3.1.93 | TECR or TECRL | 10970790, 10970790
MAR02403 | (9Z,12Z,15Z,18Z)-tetracosatetraenoyl-CoA + H+ + NADPH + O2 => (6Z,9Z,12Z,15Z,18Z)-tetracosapentaenoyl-CoA + 2 H2O + NADP+ | cytosol | - | - | -
MAR02415 | dihomo-gamma-linolenoyl-CoA + H+ + malonyl-CoA => 3-oxo-docosa-cis,cis,cis-10,13,16-trienoyl-CoA + CO2 + CoA | cytosol | 2.3.1.199 | ELOVL5 or ELOVL1 or ELOVL4 or ELOVL3 or ELOVL7 or ELOVL6 or ELOVL2 | 10970790, 10970790
MAR02417 | 3-oxo-docosa-cis,cis,cis-10,13,16-trienoyl-CoA + H+ + NADPH => 3(S)-hydroxy-10,13,16-all-cis-docosatrienoyl-CoA + NADP+ | cytosol | 1.1.1.330 | HSD17B12 | 10970790, 10970790
MAR02419 | 3(S)-hydroxy-10,13,16-all-cis-docosatrienoyl-CoA => H2O + trans,cis,cis,cis-2,10,13,16-docosatetraenoyl-CoA | cytosol | 4.2.1.134 | HACD3 or HIGD2A or HACD1 or HACD4 or HACD2 | 10970790, 10970790
MAR02421 | H+ + NADPH + trans,cis,cis,cis-2,10,13,16-docosatetraenoyl-CoA => 10,13,16-docosatrienoyl-CoA + NADP+ | cytosol | 1.3.1.93 | TECR or TECRL | 10970790, 10970790
MAR02408 | (6Z,9Z,12Z,15Z,18Z)-tetracosapentaenoyl-CoA + O2 => H2O2 + trans-2-all-cis-6,9,12,15,18-tetracosahexaenoyl-CoA | peroxisome | 1.3.3.6 | ACOX3 or ACOX1 | 11734209, 11734209
MAR02409 | H2O + trans-2-all-cis-6,9,12,15,18-tetracosahexaenoyl-CoA => 3(S)-hydroxy-tetracosa-6,9,12,15,18-all-cis-pentaenoyl-CoA | peroxisome | 4.2.1.17 | HADHA and EHHADH and ECI1 and ECI2 | 11734209, 11734209
MAR02410 | 3(S)-hydroxy-tetracosa-6,9,12,15,18-all-cis-pentaenoyl-CoA + NAD+ => 3-oxo-all-cis-6,9,12,15,18-tetracosapentaenoyl-CoA + H+ + NADH | peroxisome | 1.1.1.35, 1.1.1.211 | ACAA1 and EHHADH and HSD17B4 | 11734209, 11734209
MAR02411 | 3-oxo-all-cis-6,9,12,15,18-tetracosapentaenoyl-CoA + CoA => (4Z,7Z,10Z,13Z,16Z)-docosapentaenoyl-CoA + acetyl-CoA | peroxisome | 2.3.1.16 | ACAA1 and MYO5B | 11734209, 11734209 Closed in the default model.
MAR02423 | H+ + linoleoyl-CoA + malonyl-CoA => 3-oxoeicosa-cis,cis-11,14-dienoyl-CoA + CO2 + CoA | cytosol | 2.3.1.199 | ELOVL5 or ELOVL1 or ELOVL4 or ELOVL3 or ELOVL7 or ELOVL6 or ELOVL2 | 10970790, 10970790
MAR02426 | 3-oxoeicosa-cis,cis-11,14-dienoyl-CoA + H+ + NADPH => (3S)-hydroxy-eicosa-cis,cis-11,14-dienoyl-CoA + NADP+ | cytosol | 1.1.1.330 | HSD17B12 | 10970790, 10970790
MAR02428 | (3S)-hydroxy-eicosa-cis,cis-11,14-dienoyl-CoA => H2O + trans,cis,cis-2,11,14-eicosatrienoyl-CoA | cytosol | 4.2.1.134 | HACD3 or HIGD2A or HACD1 or HACD4 or HACD2 | 10970790, 10970790
MAR02430 | H+ + NADPH + trans,cis,cis-2,11,14-eicosatrienoyl-CoA => (11Z,14Z)-eicosadienoyl-CoA + NADP+ | cytosol | 1.3.1.93 | TECR or TECRL | 10970790, 10970790
MAR02433 | (11Z,14Z)-eicosadienoyl-CoA + H+ + malonyl-CoA => 3-oxodocasa-cis,cis-13,16-dienoyl-CoA + CO2 + CoA | cytosol | 2.3.1.199 | ELOVL5 or ELOVL1 or ELOVL4 or ELOVL3 or ELOVL7 or ELOVL6 or ELOVL2 | 10970790, 10970790
MAR02434 | 3-oxodocasa-cis,cis-13,16-dienoyl-CoA + H+ + NADPH => (3S)-hydroxy-docasa-cis,cis-13,16-dienoyl-CoA + NADP+ | cytosol | 1.1.1.330 | HSD17B12 | 10970790, 10970790
MAR02435 | (3S)-hydroxy-docasa-cis,cis-13,16-dienoyl-CoA => H2O + trans,cis,cis-2,13,16-docasatrienoyl-CoA | cytosol | 4.2.1.134 | HACD3 or HIGD2A or HACD1 or HACD4 or HACD2 | 10970790, 10970790
MAR02436 | H+ + NADPH + trans,cis,cis-2,13,16-docasatrienoyl-CoA => (13Z,16Z)-docosadienoyl-CoA + NADP+ | cytosol | 1.3.1.93 | TECR or TECRL | 10970790, 10970790
MAR03452 | FAD + gamma-linolenoyl-CoA => (2E,6Z,9Z,12Z)-octadecatetraenoyl-CoA + FADH2 | mitochondria | 1.3.8.7, 1.3.8.8, 1.3.8.9, 1.3.99.- | ACADVL or ACADL or ACADM or ACAD9 | 10407780, 7775433
MAR03453 | (2E,6Z,9Z,12Z)-octadecatetraenoyl-CoA + H2O => 3(S)-hydroxy-(6Z,9Z,12Z)-octadecatrienoyl-CoA | mitochondria | 4.2.1.17 | HADHA and EHHADH and ECHS1 | 10407780, 7775433
MAR03454 | 3(S)-hydroxy-(6Z,9Z,12Z)-octadecatrienoyl-CoA + NAD+ <=> 3-oxo-(6Z,9Z,12Z)-octadecatrienoyl-CoA + H+ + NADH | mitochondria | 1.1.1.35, 1.1.1.211 | HSD17B10 and HADHA and HADH | 10407780, 7775433
MAR03455 | (4Z,7Z,10Z)-hexadecatrienoyl-CoA + acetyl-CoA <=> 3-oxo-(6Z,9Z,12Z)-octadecatrienoyl-CoA + CoA | mitochondria | 2.3.1.16, 1.1.1.211 | HADHA and HADHB and ACAA2 | 10407780, 7775433
MAR03456 | (4Z,7Z,10Z)-hexadecatrienoyl-CoA + O2 => (2E,4Z,7Z,10Z)-hexadecatetraenoyl-CoA + H2O2 | mitochondria | 1.3.8.7, 1.3.8.8, 1.3.8.9, 1.3.99.- | ACADVL or ACADL or ACADM or ACAD9 | 10407780, 7775433
MAR03457 | (2E,4Z,7Z,10Z)-hexadecatetraenoyl-CoA + H+ + NADPH <=> (3Z,7Z,10Z)-hexadecatrienoyl-CoA + NADP+ | mitochondria | 1.3.1.34 | DECR1 or DECR2 | 10407780, 7775433
MAR03458 | (3Z,7Z,10Z)-hexadecatrienoyl-CoA => trans,cis,cis-2,7,10-hexadecatrienoyl-CoA | mitochondria | 5.3.3.8 | ECI1 or ECI2 | 10407780, 7775433

Genes: FADS2, FADS1, FADS3, ELOVL5, ELOVL1, ELOVL4, ELOVL3, ELOVL7, ELOVL6, ELOVL2, TECR, TECRL, HSD17B12, HACD3, HIGD2A, HACD1, HACD4, HACD2, ACOX3, ACOX1, HADHA, EHHADH, ECI1, ECI2, ACAA1, HSD17B4, MYO5B, ACADVL, ACADL, ACADM, ACAD9, ECHS1, HSD17B10, HADH, HADHB, ACAA2, DECR1, DECR2